filtered-Reactions.tbl (DriesClose/Validation-PaRMMoSaHN): genome-scale metabolic model of an organism or community that the file does not name
File B_wexlerae_cs_an-draft.xml in the GitHub repository DriesClose/Validation-PaRMMoSaHN.
gapseq version: 1.4.0; Sequence DB md5sum: 954ab58 (2024-11-06, Bacteria)

The model has 1389 reactions, 1305 metabolites and 448 genes. Metabolites by compartment: cytosol 1131, extracellular space 163, periplasm 11.

Subsystems (reactions, genes):
- Reactions with no subsystem: 219, 106
- Exchange and demand reactions: 164, 0
- phytol degradation: 75, 7
- palmitate biosynthesis II (type II fatty acid synthase): 66, 7
- stearate biosynthesis II (bacteria and plants): 65, 5
- serotonin degradation: 60, 11
- noradrenaline and adrenaline degradation: 60, 11
- sphingosine and sphingosine-1-phosphate metabolism: 59, 3
- octane oxidation: 58, 2
- fatty acid alpha-oxidation II: 58, 2
- ceramide degradation by alpha-oxidation: 58, 2
- ceramide and sphingolipid recycling and degradation (yeast): 58, 2
- PWY-8279: 54, 5
- mycolate biosynthesis: 53, 7
- stearate biosynthesis IV: 51, 5
- ethanol degradation II: 45, 7
- L-tryptophan degradation X (mammalian, via tryptamine): 44, 7
- MUC-GLYCAN DEG: 44, 4
- putrescine degradation III: 43, 6
- dopamine degradation: 43, 6
- aromatic biogenic amine degradation (bacteria): 43, 6
- heterolactic fermentation: 42, 17
- glycolysis I (from glucose 6-phosphate): 38, 12
- glycolysis II (from fructose 6-phosphate): 38, 12
- 6-gingerol analog biosynthesis (engineered): 38, 1
- glycolysis III (from glucose): 37, 12
- (5Z)-dodecenoate biosynthesis II: 37, 6
- pyruvate fermentation to isobutanol (engineered): 36, 12
- glycolysis IV (plant cytosol): 36, 14
- oleate beta-oxidation: 36, 0
- fatty acid biosynthesis initiation (type I): 35, 8
- salidroside biosynthesis: 35, 11
- palmitate biosynthesis I (type I fatty acid synthase): 35, 7
- long chain fatty acid ester synthesis (engineered): 34, 3
- pyrimidine deoxyribonucleotides de novo biosynthesis II: 33, 5
- stachyose degradation: 33, 3
- anteiso-branched-chain fatty acid biosynthesis: 33, 6
- odd iso-branched-chain fatty acid biosynthesis: 33, 6
- even iso-branched-chain fatty acid biosynthesis: 33, 6
- gamma-linolenate biosynthesis II (animals): 33, 0
- icosapentaenoate biosynthesis II (6-desaturase, mammals): 33, 0
- suberin monomers biosynthesis: 33, 0
- cutin biosynthesis: 33, 0
- long-chain fatty acid activation: 33, 0
- oleate biosynthesis I (plants): 33, 0
- capsaicin biosynthesis: 33, 0
- wax esters biosynthesis II: 33, 0
- stearate biosynthesis I (animals and fungi): 33, 0
- linoleate biosynthesis II (animals): 33, 0
- sporopollenin precursors biosynthesis: 33, 0
- phosphatidylcholine acyl editing: 33, 0
- alkane biosynthesis II: 33, 0
- fatty acid salvage: 33, 0
- icosapentaenoate biosynthesis III (8-desaturase, mammals): 33, 0
- mitochondrial NADPH production (yeast): 32, 3
- (5Z)-dodecenoate biosynthesis I: 32, 5
- streptorubin B biosynthesis: 32, 5
- palmitoleate biosynthesis I (from (5Z)-dodec-5-enoate): 32, 5
- 8-amino-7-oxononanoate biosynthesis I: 32, 5
- ethanol degradation IV: 31, 3
- melibiose degradation: 30, 2
- pyrimidine deoxyribonucleotides de novo biosynthesis I: 29, 4
- detoxification of reactive carbonyls in chloroplasts: 29, 3
- ethanol degradation III: 28, 2
- stearate biosynthesis III (fungi): 28, 5
- pyrimidine deoxyribonucleotides de novo biosynthesis III: 27, 3
- methylglyoxal degradation III: 26, 3
- D-arabinose degradation V: 26, 3
- L-arabinose degradation II: 26, 3
- D-galactose degradation IV: 26, 3
- hypotaurine degradation: 25, 2
- fatty acid alpha-oxidation I (plants): 25, 2
- alkane oxidation: 25, 2
- histamine degradation: 25, 2
- limonene degradation IV (anaerobic): 25, 2
- 3-methylbutanol biosynthesis (engineered): 25, 11
- glycogen degradation I: 24, 11
- methylaspartate cycle: 24, 9
- TCA cycle IV (2-oxoglutarate decarboxylase): 24, 10
- 1,3-propanediol biosynthesis (engineered): 24, 6
- L-isoleucine biosynthesis I (from threonine): 23, 9
- butanol and isobutanol biosynthesis (engineered): 22, 11
- TCA cycle V (2-oxoglutarate synthase): 22, 7
- TCA cycle VII (acetate-producers): 22, 7
- L-tryptophan degradation V (side chain pathway): 22, 7
- formaldehyde assimilation II (assimilatory RuMP Cycle): 22, 5
- tetradecanoate biosynthesis (mitochondria): 22, 7
- L-isoleucine biosynthesis III: 21, 6
- L-valine biosynthesis: 21, 6
- Bifidobacterium shunt: 21, 10
- pyruvate fermentation to ethanol I: 21, 8
- acetylene degradation: 21, 9
- ethanolamine utilization: 21, 9
- partial TCA cycle (obligate autotrophs): 21, 7
- TCA cycle I (prokaryotic): 21, 7
- L-valine degradation II: 21, 8
- L-leucine degradation III: 21, 8
- L-isoleucine degradation II: 21, 8
- cis-vaccenate biosynthesis: 21, 5
- octanoyl-[acyl-carrier protein] biosynthesis (mitochondria, yeast): 21, 5
- BIFIDOSHUNT2: 20, 9
- FOLATE-SYN-GS1: 20, 6
- L-phenylalanine degradation III: 20, 8
- homocysteine and cysteine interconversion: 20, 3
- ethanol degradation I: 19, 7
- pyruvate fermentation to ethanol III: 19, 7
- L-tyrosine degradation III: 19, 8
- (S)-propane-1,2-diol degradation: 19, 9
- tRNA charging: 19, 20
- L-methionine degradation III: 18, 10
- pyruvate fermentation to ethanol II: 18, 10
- gluconeogenesis I: 18, 11
- PWY-8404: 18, 8
- L-tryptophan degradation VI (via tryptamine): 18, 4
- melatonin degradation II: 18, 4
- TYR-DEG-4HPAC: 18, 4
- fatty acid elongation -- saturated: 18, 5
- gondoate biosynthesis (anaerobic): 18, 5
- oleate biosynthesis IV (anaerobic): 18, 5
- dZTP biosynthesis: 17, 2
- UTP and CTP de novo biosynthesis: 17, 3
- glycolysis V (Pyrococcus): 17, 6
- phenylethanol biosynthesis: 17, 7
- acetaldehyde biosynthesis I: 17, 7
- L-methionine biosynthesis I: 17, 4
- phosphatidylethanolamine biosynthesis I: 17, 1
- cellulose degradation II (fungi): 16, 3
- guanosine deoxyribonucleotides de novo biosynthesis II: 16, 2
- anaerobic energy metabolism (invertebrates, cytosol): 16, 3
- L-glutamine biosynthesis III: 16, 5
- reductive TCA cycle I: 16, 4
- TCA cycle VI (Helicobacter): 16, 4
- L-methionine biosynthesis II (plants): 16, 3
- PWY-8440: 16, 5
- L-isoleucine biosynthesis II: 15, 6
- L-isoleucine biosynthesis IV: 15, 6
- alpha-tomatine degradation: 15, 1
- linamarin degradation: 15, 1
- coumarin biosynthesis (via 2-coumarate): 15, 1
- lotaustralin degradation: 15, 1
- linustatin bioactivation: 15, 1
- neolinustatin bioactivation: 15, 1
- firefly bioluminescence: 15, 1
- pyrimidine deoxyribonucleotides dephosphorylation: 15, 2
- tunicamycin biosynthesis: 15, 2
- guanosine ribonucleotides de novo biosynthesis: 15, 2
- pyrimidine deoxyribonucleotides de novo biosynthesis IV: 15, 2
- ppGpp biosynthesis: 15, 3
- adenine and adenosine salvage I: 15, 3
- glycogen degradation II: 15, 7
- sucrose biosynthesis II: 15, 7
- NAD/NADP-NADH/NADPH cytosolic interconversion (yeast): 14, 2
- pyrimidine deoxyribonucleotides biosynthesis from CTP: 14, 2
- PEPTIDOGLYCANSYN-PWY2: 14, 11
- TCA cycle VIII (Chlamydia): 14, 5
- purine ribonucleosides degradation: 14, 3
- TCA cycle II (plants and fungi): 14, 6
- xyloglucan degradation II (exoglucanase): 14, 2
- 8-amino-7-oxononanoate biosynthesis IV: 14, 2
- purine deoxyribonucleosides salvage: 13, 1
- Rubisco shunt: 13, 5
- xanthine and xanthosine salvage: 13, 3
- guanosine nucleotides degradation II: 13, 2
- pyrimidine deoxyribonucleotide phosphorylation: 12, 1
- CMP phosphorylation: 12, 1
- guanosine deoxyribonucleotides de novo biosynthesis I: 12, 1
- Entner-Doudoroff pathway II (non-phosphorylative): 12, 5
- Entner-Doudoroff pathway III (semi-phosphorylative): 12, 5
- gluconeogenesis III: 12, 7
- Calvin-Benson-Bassham cycle: 12, 6
- formaldehyde assimilation III (dihydroxyacetone cycle): 12, 6
- seleno-amino acid biosynthesis (plants): 12, 4
- muropeptide degradation: 12, 1
- glutathione degradation (DUG pathway-yeast): 12, 1
- starch degradation V: 12, 6
- adenosine nucleotides degradation I: 12, 1
- guanine and guanosine salvage II: 12, 1
- guanosine nucleotides degradation I: 12, 1
- salinosporamide A biosynthesis: 12, 2
- guanosine nucleotides degradation III: 12, 2
- ethylmalonyl-CoA pathway: 12, 2
- PWY-8425: 12, 2
- NAD phosphorylation and dephosphorylation: 11, 2
- C4 photosynthetic carbon assimilation cycle, PEPCK type: 11, 5
- starch biosynthesis: 11, 10
- mandelate degradation I: 11, 2
- arsenic detoxification (mammals): 11, 1
- nucleoside and nucleotide degradation (archaea): 11, 1
- inosine 5'-phosphate degradation: 11, 1
- adenine and adenosine salvage III: 11, 1
- adenine and adenosine salvage V: 11, 1
- guanine and guanosine salvage: 11, 1
- fluoroacetate and fluorothreonine biosynthesis: 11, 1
- purine deoxyribonucleosides degradation II: 11, 1
- purine deoxyribonucleosides degradation I: 11, 1
- adenosine nucleotides degradation II: 11, 1
- methylerythritol phosphate pathway I: 11, 7
- methylerythritol phosphate pathway II: 11, 7
- C4 photosynthetic carbon assimilation cycle, NAD-ME type: 10, 4
- UDP-N-acetylmuramoyl-pentapeptide biosynthesis I (meso-diaminopimelate containing): 10, 9
- D-galactose degradation I (Leloir pathway): 10, 4
- tetrahydrofolate biosynthesis: 10, 4
- N10-formyl-tetrahydrofolate biosynthesis: 10, 3
- folate transformations II: 10, 3
- dTMP de novo biosynthesis (mitochondrial): 10, 3
- glycogen biosynthesis I (from ADP-D-Glucose): 10, 9
- glycogen biosynthesis III (from alpha-maltose 1-phosphate): 10, 7
- L-leucine biosynthesis: 10, 5
- reductive TCA cycle II: 10, 6
- 4-oxopentanoate degradation: 10, 2
- starch degradation I: 9, 4
- flavin biosynthesis I (bacteria and plants): 9, 5
- L-arginine biosynthesis II (acetyl cycle): 9, 9
- UDP-N-acetylmuramoyl-pentapeptide biosynthesis II (lysine-containing): 9, 8
- pyruvate fermentation to butanol I: 9, 3
- starch degradation III: 9, 7
- L-histidine biosynthesis: 9, 9
- L-isoleucine degradation I: 9, 1
- L-valine degradation I: 9, 1
- polyhydroxybutanoate biosynthesis: 9, 2
- (R)- and (S)-3-hydroxybutanoate biosynthesis (engineered): 9, 2
- pyruvate fermentation to (R)-acetoin I: 8, 3
- flavin biosynthesis III (fungi): 8, 5
- pyridine nucleotide cycling (plants): 8, 5
- purine nucleobases degradation II (anaerobic): 8, 6
- L-proline biosynthesis I: 8, 3
- glucose and glucose-1-phosphate degradation: 8, 3
- trehalose degradation V: 8, 3
- UDP-N-acetyl-D-galactosamine biosynthesis II: 8, 4
- GDP-glucose biosynthesis: 8, 3
- sucrose degradation III (sucrose invertase): 8, 6
- L-glutamate degradation II: 8, 2
- UDP-N-acetylmuramoyl-pentapeptide biosynthesis III (meso-diaminopimelate containing): 8, 7
- TRPSYN-PWY2: 8, 7
- sucrose degradation II (sucrose synthase): 8, 3
- sucrose degradation IV (sucrose phosphorylase): 8, 3
- pentose phosphate pathway (non-oxidative branch) II: 8, 5
- hydrogen sulfide biosynthesis II (mammalian): 8, 4
- glucosylglycerol biosynthesis: 8, 6
- dTDP-L-rhamnose biosynthesis: 8, 4
- TCA cycle III (animals): 8, 3
- L-leucine degradation I: 8, 5
- 2,5-xylenol and 3,5-xylenol degradation: 8, 2
- m-cresol degradation: 8, 2
- 3-hydroxypropanoate/4-hydroxybutanate cycle: 8, 6
- BAI-PWY: 8, 5
- PWY66-429: 8, 5
- pyruvate fermentation to (R)-acetoin II: 7, 3
- pyruvate fermentation to (S)-acetoin: 7, 3
- EXC-STARCH-N27: 7, 22
- NAD(P)/NADPH interconversion: 7, 1
- (S)-lactate fermentation to propanoate, acetate and hydrogen: 7, 5
- L-glutamate degradation V (via hydroxyglutarate): 7, 2
- L-arginine biosynthesis III (via N-acetyl-L-citrulline): 7, 9
- UDP-N-acetyl-D-glucosamine biosynthesis II: 7, 3
- L-aspartate degradation I: 7, 1
- L-aspartate biosynthesis: 7, 1
- L-aspartate degradation II: 7, 1
- sulfolactate degradation III: 7, 1
- (R)-cysteate degradation: 7, 1
- coenzyme M biosynthesis II: 7, 1
- peptidoglycan recycling I: 7, 5
- L-lysine biosynthesis VI: 7, 8
- L-lysine biosynthesis I: 7, 9
- L-tryptophan biosynthesis: 7, 7
- PWY-8086-GS: 7, 5
- glucosinolate biosynthesis from homomethionine: 7, 3
- glucosinolate biosynthesis from phenylalanine: 7, 3
- glutathione-mediated detoxification I: 7, 3
- glucosinolate biosynthesis from tryptophan: 7, 3
- glutathione-mediated detoxification II: 7, 3
- glucosinolate biosynthesis from tyrosine: 7, 3
- felinine and 3-methyl-3-sulfanylbutan-1-ol biosynthesis: 7, 3
- S-(6-hydroxy-4-methylhexan-4-yl)-L-cysteinylglycine degradation: 7, 3
- glucosinolate biosynthesis from dihomomethionine: 7, 3
- glucosinolate biosynthesis from trihomomethionine: 7, 3
- glucosinolate biosynthesis from tetrahomomethionine: 7, 3
- glucosinolate biosynthesis from pentahomomethionine: 7, 3
- glucosinolate biosynthesis from hexahomomethionine: 7, 3
- sucrose degradation V (sucrose alpha-glucosidase): 7, 6
- glyoxylate cycle: 7, 2
- D-arabinose degradation I: 7, 6
- petroselinate biosynthesis: 7, 5
- flavin biosynthesis II (archaea): 6, 5
- NAD salvage pathway I (PNC VI cycle): 6, 4
- NAD phosphorylation and transhydrogenation: 6, 1
- PWY-8148: 6, 1
- NAD de novo biosynthesis I (from aspartate): 6, 4
- L-isoleucine biosynthesis V: 6, 1
- L-citrulline biosynthesis: 6, 3
- drosopterin and aurodrosopterin biosynthesis: 6, 2
- L-lysine biosynthesis II: 6, 7
- L-lysine biosynthesis III: 6, 5
- THRBIOSYN-GS: 6, 5
- photorespiration: 6, 3
- photorespiration II: 6, 4
- photorespiration III: 6, 3
- L-cysteine biosynthesis III (from L-homocysteine): 6, 3
- folate polyglutamylation: 6, 3
- uracil degradation I (reductive): 6, 2
- thymine degradation: 6, 2
- biotin-carboxyl carrier protein assembly: 6, 7
- lactose degradation III: 6, 2
- PWY-8187: 6, 1
- D-phenylglycine degradation: 6, 2
- 1,3-dimethylbenzene degradation to 3-methylbenzoate: 6, 2
- 1,4-dimethylbenzene degradation to 4-methylbenzoate: 6, 2
- 3-chlorotoluene degradation II: 6, 2
- benzoate biosynthesis II (CoA-independent, non-beta-oxidative): 6, 2
- salicin biosynthesis: 6, 2
- toluene degradation to benzoate: 6, 2
- ethylene glycol degradation: 6, 5
- bile acids deconjugation: 6, 1
- cob(II)yrinate a,c-diamide biosynthesis II (late cobalt incorporation): 6, 3
- cob(II)yrinate a,c-diamide biosynthesis I (early cobalt insertion): 6, 5
- bile acid 7alpha-dehydroxylation: 6, 5
- bile acid 7beta-dehydroxylation: 6, 5
- tetrapyrrole biosynthesis I (from glutamate): 5, 5
- adenosine ribonucleotides de novo biosynthesis: 5, 2
- adenine salvage: 5, 3
- chitin degradation to ethanol: 5, 2
- glycine betaine degradation I: 5, 3
- L-threonine degradation V: 5, 3
- glycine betaine degradation III: 5, 3
- 2'-deoxy-alpha-D-ribose 1-phosphate degradation: 5, 3
- gallate degradation III (anaerobic): 5, 2
- L-asparagine biosynthesis III (tRNA-dependent): 5, 5
- trehalose degradation I (low osmolarity): 5, 4
- tetrahydromonapterin biosynthesis: 5, 1
- erythro-tetrahydrobiopterin biosynthesis I: 5, 1
- 6-hydroxymethyl-dihydropterin diphosphate biosynthesis I: 5, 1
- preQ0 biosynthesis: 5, 1
- threo-tetrahydrobiopterin biosynthesis: 5, 1
- 6-hydroxymethyl-dihydropterin diphosphate biosynthesis IV (Plasmodium): 5, 1
- L-arginine biosynthesis IV (archaebacteria): 5, 6
- ARGSYN-SUCC-PWY: 5, 8
- UMP biosynthesis I: 5, 7
- UMP biosynthesis II: 5, 7
- UMP biosynthesis III: 5, 7
- formaldehyde assimilation I (serine pathway): 5, 4
- ethylene glycol biosynthesis (engineered): 5, 3
- chitin derivatives degradation: 5, 3
- L-cysteine biosynthesis I: 5, 4
- streptomycin biosynthesis: 5, 2
- UDP-alpha-D-glucose biosynthesis I: 5, 2
- CDP-6-deoxy-D-gulose biosynthesis: 5, 2
- diethylphosphate degradation: 5, 1
- anandamide biosynthesis I: 5, 1
- glycerophosphodiester degradation: 5, 1
- pyruvate fermentation to butanol II (engineered): 5, 1
- L-arginine degradation VI (arginase 2 pathway): 5, 1
- L-proline biosynthesis III: 5, 1
- methylglyoxal degradation VI: 5, 4
- 3-hydroxypropanoate cycle: 5, 6
- inulin degradation: 5, 2
- thiazole component of thiamine diphosphate biosynthesis I: 5, 5
- THIAZOLE-SYN-GS1: 5, 5
- cyclopropane fatty acid (CFA) biosynthesis: 5, 1
- sterculate biosynthesis: 5, 1
- starch degradation II: 5, 4
- peptidoglycan maturation (meso-diaminopimelate containing): 5, 1
- propanoyl-CoA degradation II: 5, 1
- jasmonic acid biosynthesis: 5, 1
- docosahexaenoate biosynthesis III (6-desaturase, mammals): 5, 1
- (4Z,7Z,10Z,13Z,16Z)-docosapentaenoate biosynthesis (6-desaturase): 5, 1
- fatty acid beta-oxidation II (peroxisome): 5, 1
- fatty acid beta-oxidation VI (peroxisome): 5, 1
- fatty acid beta-oxidation V (unsaturated, odd number, di-isomerase-dependent): 5, 1
- methyl ketone biosynthesis (engineered): 5, 1
- fatty acid beta-oxidation (peroxisome, yeast): 5, 1
- oleate beta-oxidation (isomerase-dependent, yeast): 5, 1
- 10-cis-heptadecenoyl-CoA degradation (yeast): 5, 1
- 10-trans-heptadecenoyl-CoA degradation (reductase-dependent, yeast): 5, 1
- 9-cis, 11-trans-octadecadienoyl-CoA degradation (isomerase-dependent, yeast): 5, 1
- crotonyl-CoA/ethylmalonyl-CoA/hydroxybutyryl-CoA cycle (engineered): 5, 1
- poly(ribitol phosphate) wall teichoic acid biosynthesis I (B. subtilis): 4, 16
- poly(ribitol phosphate) wall teichoic acid biosynthesis II (S. aureus): 4, 16
- poly(3-O-beta-D-glucopyranosyl-N-acetylgalactosamine 1-phosphate) wall teichoic acid biosynthesis: 4, 16
- poly(glycerol phosphate) wall teichoic acid biosynthesis: 4, 16
- NAD salvage pathway II (PNC IV cycle): 4, 3
- urea cycle: 4, 5
- NAD salvage pathway V (PNC V cycle): 4, 2
- (aminomethyl)phosphonate degradation: 4, 2
- glyphosate degradation III: 4, 2
- adenine and adenosine salvage II: 4, 2
- L-threonine degradation I: 4, 5
- reductive glycine pathway of autotrophic CO2 fixation: 4, 1
- L-glutamate degradation XI (reductive Stickland reaction): 4, 2
- mycolyl-arabinogalactan-peptidoglycan complex biosynthesis: 4, 5
- nicotine biosynthesis: 4, 3
- UDP-N-acetyl-D-glucosamine biosynthesis I: 4, 2
- toxoflavin biosynthesis: 4, 2
- L-homoserine biosynthesis: 4, 4
- seleno-amino acid detoxification and volatilization I: 4, 3
- seleno-amino acid detoxification and volatilization III: 4, 3
- L-methionine degradation II: 4, 3
- dimethyl sulfide biosynthesis from methionine: 4, 3
- L-tyrosine biosynthesis I: 4, 3
- L-phenylalanine biosynthesis I: 4, 2
- 4-hydroxybenzoate biosynthesis I (eukaryotes): 4, 1
- traumatin and (Z)-3-hexen-1-yl acetate biosynthesis: 4, 2
- erythritol biosynthesis I: 4, 2
- erythritol biosynthesis II: 4, 2
- N-acetylglucosamine degradation I: 4, 2
- L-cysteine biosynthesis IX (Trichomonas vaginalis): 4, 3
- putrescine degradation I: 4, 4
- sedoheptulose bisphosphate bypass: 4, 1
- IMPSYN-HIGH-HCO3: 4, 2
- tetrahydrofolate biosynthesis II: 4, 3
- L-arabinose degradation I: 4, 4
- L-lactaldehyde degradation (anaerobic): 4, 3
- FUCDEGRA-NP: 4, 3
- L-rhamnose degradation I: 4, 2
- pyridoxal 5'-phosphate biosynthesis I: 4, 3
- ISOBILE-BIOSYN: 4, 2
- adenosylcobalamin biosynthesis from adenosylcobinamide-GDP I: 4, 2
- adeninyl adenosylcobamide biosynthesis from adenosylcobinamide-GDP: 4, 2
- 2-methyladeninyl adenosylcobamide biosynthesis from adenosylcobinamide-GDP: 4, 2
- 5-methoxy-6-methylbenzimidazolyl adenosylcobamide biosynthesis from adenosylcobinamide-GDP: 4, 2
- 5-methoxybenzimidazolyl adenosylcobamide biosynthesis from adenosylcobinamide-GDP: 4, 2
- 5-methylbenzimidazolyl adenosylcobamide biosynthesis from adenosylcobinamide-GDP: 4, 2
- 5-hydroxybenzimidazolyl adenosylcobamide biosynthesis from adenosylcobinamide-GDP: 4, 2
- benzimidazolyl adenosylcobamide biosynthesis from adenosylcobinamide-GDP: 4, 2
- thiazole component of thiamine diphosphate biosynthesis II: 4, 4
- ferulate and sinapate biosynthesis: 4, 2
- adenosine deoxyribonucleotides de novo biosynthesis II: 4, 1
- PWY2: 3, 1
- superoxide radicals degradation: 3, 1
- methanol oxidation to formaldehyde IV: 3, 1
- tetrapyrrole biosynthesis II (from glycine): 3, 3
- ATP biosynthesis: 3, 15
- molybdenum cofactor biosynthesis: 3, 19
- ARGDEGRAD-PWY2: 3, 2
- NAD biosynthesis from 2-amino-3-carboxymuconate semialdehyde: 3, 4
- NAD de novo biosynthesis IV (anaerobic): 3, 4
- NAD de novo biosynthesis III: 3, 4
- C4 photosynthetic carbon assimilation cycle, NADP-ME type: 3, 3